Pathway: Biosynthesis of cofactors - Nostoc sp. NIES-3756 (part 2 of 2)
KEGG pathway non01240
Organism: Nostoc sp. NIES-3756 (Prokaryotes > Bacteria > Cyanobacteriota > Nostoc)
Projected from a reference pathway through KEGG orthologs, so not all of it need apply to this organism.

[Cobalamin biosynthesis, cobyrinate a,c-diamide => cobalamin (module M00122, partly present)]
2) Adenosyl cobyrinate a,c diamide => Adenosyl cobyrinate hexaamide. Adenosyl cobyrinate a,c diamide + 4 L-Glutamine + 4 ATP + 4 H2O <=> Adenosyl cobyrinate hexaamide + 4 L-Glutamate + 4 Orthophosphate + 4 ADP (R05225, EC 6.3.5.10). Catalysed by adenosylcobyric acid synthase: NOS3756_07810.
3) Adenosyl cobyrinate hexaamide => Adenosyl cobinamide. ATP + Adenosyl cobyrinate hexaamide + (R)-1-Aminopropan-2-ol <=> ADP + Orthophosphate + Adenosyl cobinamide (R07302, EC 6.3.1.10). Catalysed by adenosylcobinamide-phosphate synthase: cobD (NOS3756_25780).
4) Adenosyl cobinamide => Adenosyl cobinamide phosphate. Adenosyl cobinamide + ATP <=> Adenosyl cobinamide phosphate + ADP (R05221, EC 2.7.1.156). Catalysed by adenosylcobinamide kinase / adenosylcobinamide-phosphate guanylyltransferase: cobU (NOS3756_16250). Alternatively: Adenosyl cobinamide + GTP <=> Adenosyl cobinamide phosphate + GDP (R06558, EC 2.7.1.156). Catalysed by adenosylcobinamide kinase / adenosylcobinamide-phosphate guanylyltransferase: cobU.
* Alternative to steps 3-4: Adenosyl cobyrinate hexaamide => Adenosyl cobinamide phosphate. Adenosyl cobyrinate hexaamide + D-1-Aminopropan-2-ol O-phosphate + ATP <=> Adenosyl cobinamide phosphate + ADP + Orthophosphate (R06529, EC 6.3.1.10). Catalysed by adenosylcobinamide-phosphate synthase: cobD.
5) Adenosyl cobinamide phosphate => Adenosine-GDP-cobinamide. Adenosyl cobinamide phosphate + GTP <=> Adenosine-GDP-cobinamide + Diphosphate (R05222, EC 2.7.7.62). Catalysed by adenosylcobinamide kinase / adenosylcobinamide-phosphate guanylyltransferase: cobU.
6) New starting compound: Dimethylbenzimidazole => N1-(5-Phospho-alpha-D-ribosyl)-5,6-dimethylbenzimidazole. Reaction R04148. No gene is listed for this step.
7) N1-(5-Phospho-alpha-D-ribosyl)-5,6-dimethylbenzimidazole => alpha-Ribazole. Reaction R04594. No gene is listed for this step.
8) Adenosine-GDP-cobinamide + alpha-Ribazole => Cobamide coenzyme. Cobamide coenzyme + GMP <=> Adenosine-GDP-cobinamide + alpha-Ribazole (R05223, EC 2.7.8.26). Catalysed by adenosylcobinamide-GDP ribazoletransferase: cobS (NOS3756_31910).

[Pimeloyl-ACP biosynthesis, BioC-BioH pathway, malonyl-ACP => pimeloyl-ACP (module M00572, partly present)]
1) Malonyl-[acyl-carrier protein] => Malonyl-[acp] methyl ester. Reaction R09543. No gene is listed for this step.
2) Malonyl-[acp] methyl ester => 3-Ketoglutaryl-[acp] methyl ester. Malonyl-[acp] methyl ester + Malonyl-[acyl-carrier protein] <=> 3-Ketoglutaryl-[acp] methyl ester + CO2 + Acyl-carrier protein (R10115, EC 2.3.1.179). Catalysed by 3-oxoacyl-[acyl-carrier-protein] synthase II: NOS3756_11960, NOS3756_15320.
3) 3-Ketoglutaryl-[acp] methyl ester => 3-Hydroxyglutaryl-[acp] methyl ester. 3-Ketoglutaryl-[acp] methyl ester + NADPH + H+ <=> 3-Hydroxyglutaryl-[acp] methyl ester + NADP+ (R10116, EC 1.1.1.100). Catalysed by 3-oxoacyl-[acyl-carrier protein] reductase: NOS3756_01030, fabG (NOS3756_54970).
4) 3-Hydroxyglutaryl-[acp] methyl ester => Enoylglutaryl-[acp] methyl ester. 3-Hydroxyglutaryl-[acp] methyl ester <=> Enoylglutaryl-[acp] methyl ester + H2O (R10117, EC 4.2.1.59). Catalysed by 3-hydroxyacyl-[acyl-carrier-protein] dehydratase: fabZ (NOS3756_45740).
5) Enoylglutaryl-[acp] methyl ester => Glutaryl-[acp] methyl ester. Enoylglutaryl-[acp] methyl ester + NADPH + H+ <=> Glutaryl-[acp] methyl ester + NADP+ (R10118, EC 1.3.1.10). Catalysed by enoyl-[acyl-carrier protein] reductase I: NOS3756_03420.
6) Glutaryl-[acp] methyl ester => 3-Ketopimeloyl-[acp] methyl ester. Glutaryl-[acp] methyl ester + Malonyl-[acyl-carrier protein] <=> 3-Ketopimeloyl-[acp] methyl ester + CO2 + Acyl-carrier protein (R10119, EC 2.3.1.179). Catalysed by 3-oxoacyl-[acyl-carrier-protein] synthase II: NOS3756_11960, NOS3756_15320.
7) 3-Ketopimeloyl-[acp] methyl ester => 3-Hydroxypimeloyl-[acp] methyl ester. 3-Ketopimeloyl-[acp] methyl ester + NADPH + H+ <=> 3-Hydroxypimeloyl-[acp] methyl ester + NADP+ (R10120, EC 1.1.1.100). Catalysed by 3-oxoacyl-[acyl-carrier protein] reductase: NOS3756_01030, fabG.
8) 3-Hydroxypimeloyl-[acp] methyl ester => Enoylpimeloyl-[acp] methyl ester. 3-Hydroxypimeloyl-[acp] methyl ester <=> Enoylpimeloyl-[acp] methyl ester + H2O (R10121, EC 4.2.1.59). Catalysed by 3-hydroxyacyl-[acyl-carrier-protein] dehydratase: fabZ.
9) Enoylpimeloyl-[acp] methyl ester => Pimeloyl-[acyl-carrier protein] methyl ester. Enoylpimeloyl-[acp] methyl ester + NADPH + H+ <=> Pimeloyl-[acyl-carrier protein] methyl ester + NADP+ (R10122, EC 1.3.1.10). Catalysed by enoyl-[acyl-carrier protein] reductase I: NOS3756_03420.
10) Pimeloyl-[acyl-carrier protein] methyl ester => Pimeloyl-[acyl-carrier protein]. Reaction R09725. No gene is listed for this step.

[De novo pyrimidine biosynthesis, glutamine (+ PRPP) => UMP (module M00051, partly present)]
1) L-Glutamine => Carbamoyl phosphate. 2 ATP + L-Glutamine + HCO3- + H2O <=> 2 ADP + Orthophosphate + L-Glutamate + Carbamoyl phosphate (R00575, EC 6.3.5.5). Catalysed by carbamoyl-phosphate synthase large subunit: carB (NOS3756_53420); carbamoyl-phosphate synthase small subunit: NOS3756_17490.
2) Carbamoyl phosphate => N-Carbamoyl-L-aspartate. Carbamoyl phosphate + L-Aspartate <=> Orthophosphate + N-Carbamoyl-L-aspartate (R01397, EC 2.1.3.2). Catalysed by aspartate carbamoyltransferase catalytic subunit: pyrB (NOS3756_28810).
3) N-Carbamoyl-L-aspartate => (S)-Dihydroorotate. (S)-Dihydroorotate + H2O <=> N-Carbamoyl-L-aspartate (R01993, EC 3.5.2.3). Catalysed by dihydroorotase: NOS3756_10920, NOS3756_15290, NOS3756_58890.
4) (S)-Dihydroorotate => Orotate. (S)-Dihydroorotate + Fumarate <=> Orotate + Succinate (R01867, EC 1.3.98.1). Catalysed by dihydroorotate dehydrogenase (fumarate): NOS3756_28200. Alternatively: (S)-Dihydroorotate + Quinone <=> Orotate + Hydroquinone (R01868, EC 1.3.5.2). Catalysed by dihydroorotate dehydrogenase: NOS3756_08960.
5) Orotate + 5-Phospho-alpha-D-ribose 1-diphosphate => Orotidine 5'-phosphate. Orotidine 5'-phosphate + Diphosphate <=> Orotate + 5-Phospho-alpha-D-ribose 1-diphosphate (R01870, EC 2.4.2.10). Catalysed by orotate phosphoribosyltransferase: pyrE (NOS3756_19570).
6) Orotidine 5'-phosphate => UMP. Orotidine 5'-phosphate <=> UMP + CO2 (R00965, EC 4.1.1.23). Catalysed by orotidine-5'-phosphate decarboxylase: NOS3756_22420.

[Thiamine biosynthesis, prokaryotes, AIR (+ DXP/tyrosine) => TMP/TPP (module M00127, partly present)]
1) Sulfur-carrier protein => Adenylyl-[sulfur-carrier protein]. Reaction R07459. No gene is listed for this step.
2) Adenylyl-[sulfur-carrier protein] => Thiocarboxy-[sulfur-carrier protein]. Reaction R07461. No gene is listed for this step.
3) New starting compound: L-Tyrosine => Iminoglycine. Reaction R10246. No gene is listed for this step.
4) 1-Deoxy-D-xylulose 5-phosphate + Iminoglycine + Thiocarboxy-[sulfur-carrier protein] => 2-[(2R,5Z)-2-Carboxy-4-methylthiazol-5(2H)-ylidene]ethyl phosphate. 1-Deoxy-D-xylulose 5-phosphate + Iminoglycine + Thiocarboxy-[sulfur-carrier protein] <=> 2-[(2R,5Z)-2-Carboxy-4-methylthiazol-5(2H)-ylidene]ethyl phosphate + Sulfur-carrier protein + 2 H2O (R10247, EC 2.8.1.10). Catalysed by thiazole synthase: thiG (NOS3756_10110).
5) 2-[(2R,5Z)-2-Carboxy-4-methylthiazol-5(2H)-ylidene]ethyl phosphate => 2-(2-Carboxy-4-methylthiazol-5-yl)ethyl phosphate. Reaction R09977. No gene is listed for this step.
6) New starting compound: Aminoimidazole ribotide => 4-Amino-2-methyl-5-(phosphooxymethyl)pyrimidine. Aminoimidazole ribotide + S-Adenosyl-L-methionine <=> 4-Amino-2-methyl-5-(phosphooxymethyl)pyrimidine + 5'-Deoxyadenosine + L-Methionine + Formate + CO (R03472, EC 4.1.99.17). Catalysed by phosphomethylpyrimidine synthase: NOS3756_26600.
7) 4-Amino-2-methyl-5-(phosphooxymethyl)pyrimidine => 4-Amino-5-hydroxymethyl-2-methylpyrimidine diphosphate. ATP + 4-Amino-2-methyl-5-(phosphooxymethyl)pyrimidine <=> ADP + 4-Amino-5-hydroxymethyl-2-methylpyrimidine diphosphate (R04509, EC 2.7.4.7). Catalysed by hydroxymethylpyrimidine/phosphomethylpyrimidine kinase: NOS3756_30600.
8) 4-Amino-5-hydroxymethyl-2-methylpyrimidine diphosphate + 2-(2-Carboxy-4-methylthiazol-5-yl)ethyl phosphate => Thiamin monophosphate. 4-Amino-5-hydroxymethyl-2-methylpyrimidine diphosphate + 2-(2-Carboxy-4-methylthiazol-5-yl)ethyl phosphate <=> Thiamin monophosphate + Diphosphate + CO2 (R10712, EC 2.5.1.3). Catalysed by thiamine-phosphate pyrophosphorylase: NOS3756_39810.
9) Thiamin monophosphate => Thiamin diphosphate. ATP + Thiamin monophosphate <=> ADP + Thiamin diphosphate (R00617, EC 2.7.4.16). Catalysed by thiamine-monophosphate kinase: NOS3756_28690.

[Pantothenate biosynthesis, valine/L-aspartate => pantothenate (module M00119, partly present)]
1) L-Valine <=> 3-Methyl-2-oxobutanoic acid. Reaction R01214. No gene is listed for this step.
2) 3-Methyl-2-oxobutanoic acid => 2-Dehydropantoate. 5,10-Methylenetetrahydrofolate + 3-Methyl-2-oxobutanoic acid + H2O <=> Tetrahydrofolate + 2-Dehydropantoate (R01226, EC 2.1.2.11). Catalysed by 3-methyl-2-oxobutanoate hydroxymethyltransferase: panB (NOS3756_17080).
3) 2-Dehydropantoate => (R)-Pantoate. (R)-Pantoate + NADP+ <=> 2-Dehydropantoate + NADPH + H+ (R02472, EC 1.1.1.169). Catalysed by 2-dehydropantoate 2-reductase: NOS3756_01810.
4) New starting compound: L-Aspartate => beta-Alanine. L-Aspartate <=> beta-Alanine + CO2 (R00489, EC 4.1.1.11). Catalysed by aspartate 1-decarboxylase: NOS3756_51350.
5) (R)-Pantoate + beta-Alanine => Pantothenate. ATP + (R)-Pantoate + beta-Alanine <=> AMP + Diphosphate + Pantothenate (R02473, EC 6.3.2.1). Catalysed by pantoate ligase / CMP/dCMP kinase: NOS3756_04120.

[C1-unit interconversion, prokaryotes (module M00140, partly present)]
1) Tetrahydrofolate => 5,10-Methylenetetrahydrofolate. 5,10-Methylenetetrahydrofolate + Glycine + H2O <=> Tetrahydrofolate + L-Serine (R00945, EC 2.1.2.1). Catalysed by glycine hydroxymethyltransferase: NOS3756_50450.
2) 5,10-Methylenetetrahydrofolate <=> 5,10-Methenyltetrahydrofolate. 5,10-Methylenetetrahydrofolate + NADP+ <=> 5,10-Methenyltetrahydrofolate + NADPH (R01220, EC 1.5.1.5). Catalysed by methylenetetrahydrofolate dehydrogenase (NADP+) / methenyltetrahydrofolate cyclohydrolase: NOS3756_40280.
3) 5,10-Methenyltetrahydrofolate <=> 10-Formyltetrahydrofolate. 5,10-Methenyltetrahydrofolate + H2O <=> 10-Formyltetrahydrofolate + H+ (R01655, EC 3.5.4.9). Catalysed by methylenetetrahydrofolate dehydrogenase (NADP+) / methenyltetrahydrofolate cyclohydrolase: NOS3756_40280.
4) 10-Formyltetrahydrofolate => Tetrahydrofolate. Reaction R00943. No gene is listed for this step.

[Further reactions]
* Chorismate <=> 4-Hydroxybenzoate. 4-Hydroxybenzoate + Pyruvate <=> Chorismate (R01302, EC 4.1.3.40). Catalysed by chorismate lyase: NOS3756_51930.
* 4-Hydroxybenzoate + all-trans-Polyprenyl diphosphate => 4-Hydroxy-3-polyprenylbenzoate. all-trans-Polyprenyl diphosphate + 4-Hydroxybenzoate <=> 4-Hydroxy-3-polyprenylbenzoate + Diphosphate (R05000, EC 2.5.1.39). Catalysed by 4-hydroxybenzoate polyprenyltransferase: ubiA_2 (NOS3756_19650).
* 4-Hydroxy-3-polyprenylbenzoate => 2-Polyprenylphenol. 2-Polyprenylphenol + CO2 <=> 4-Hydroxy-3-polyprenylbenzoate (R04985, EC 4.1.1.98). Catalysed by 4-hydroxy-3-polyprenylbenzoate decarboxylase: NOS3756_45570; flavin prenyltransferase: NOS3756_44350.
* 2-Polyprenyl-6-methoxyphenol => 2-Methoxy-6-all-trans-polyprenyl-1,4-benzoquinol. 2-Polyprenyl-6-methoxyphenol + Oxygen <=> 2-Methoxy-6-all-trans-polyprenyl-1,4-benzoquinol + H2O (R12658, EC 1.14.13.-). Catalysed by 2-octaprenyl-6-methoxyphenol hydroxylase: NOS3756_13660.
* Coproporphyrin III => Fe-coproporphyrin III. Fe-coproporphyrin III + 2 H+ <=> Coproporphyrin III + Fe2+ (R11329, EC 4.99.1.9). Catalysed by protoporphyrin/coproporphyrin ferrochelatase: NOS3756_09340, NOS3756_41700.
* D-Fructose 6-phosphate => D-Mannose 6-phosphate. D-Mannose 6-phosphate <=> D-Fructose 6-phosphate (R00772, EC 5.3.1.8). Catalysed by mannose-6-phosphate isomerase: NOS3756_01380, NOS3756_08770.
* D-Mannose 1-phosphate => GDP-mannose. GTP + D-Mannose 1-phosphate <=> Diphosphate + GDP-mannose (R00885, EC 2.7.7.13). Catalysed by mannose-1-phosphate guanylyltransferase: NOS3756_46210.
* 7,8-Dihydroneopterin => 6-(Hydroxymethyl)-7,8-dihydropterin. 7,8-Dihydroneopterin <=> Glycolaldehyde + 6-(Hydroxymethyl)-7,8-dihydropterin (R03504, EC 4.1.2.25). Catalysed by 7,8-dihydroneopterin aldolase/epimerase/oxygenase: NOS3756_51370.
* 6-(Hydroxymethyl)-7,8-dihydropterin => Dihydropteroate. 6-(Hydroxymethyl)-7,8-dihydropterin + 4-Aminobenzoate <=> Dihydropteroate + H2O (R03066, EC 2.5.1.15). Catalysed by dihydropteroate synthase: NOS3756_03470.
* 6-Hydroxymethyl-7,8-dihydropterin diphosphate => Dihydropteroate. 6-Hydroxymethyl-7,8-dihydropterin diphosphate + 4-Aminobenzoate <=> Diphosphate + Dihydropteroate (R03067, EC 2.5.1.15). Catalysed by dihydropteroate synthase: NOS3756_03470.
* Dihydropteroate => Dihydrofolate. ATP + Dihydropteroate + L-Glutamate <=> ADP + Orthophosphate + Dihydrofolate (R02237, EC 6.3.2.12, 6.3.2.17). Catalysed by dihydrofolate synthase / folylpolyglutamate synthase: NOS3756_02640.
* D-Glucose 1-phosphate => UDP-glucose. UTP + D-Glucose 1-phosphate <=> Diphosphate + UDP-glucose (R00289, EC 2.7.7.9). Catalysed by UTP--glucose-1-phosphate uridylyltransferase: NOS3756_21850; UTP---glucose-1-phosphate uridylyltransferase: NOS3756_46210.
* UDP-glucose => UDP-glucuronate. UDP-glucose + H2O + 2 NAD+ <=> UDP-glucuronate + 2 NADH + 2 H+ (R00286, EC 1.1.1.22). Catalysed by UDPglucose 6-dehydrogenase: NOS3756_47600.
* 2-Oxo-3-hydroxy-4-phosphobutanoate <=> O-Phospho-4-hydroxy-L-threonine. O-Phospho-4-hydroxy-L-threonine + 2-Oxoglutarate <=> 2-Oxo-3-hydroxy-4-phosphobutanoate + L-Glutamate (R05085, EC 2.6.1.52). Catalysed by phosphoserine aminotransferase: NOS3756_36340.
* 3-Amino-2-oxopropyl phosphate => Pyridoxine phosphate. 3-Amino-2-oxopropyl phosphate + 1-Deoxy-D-xylulose 5-phosphate <=> Pyridoxine phosphate + Orthophosphate + 2 H2O (R05838, EC 2.6.99.2). Catalysed by pyridoxine 5-phosphate synthase: NOS3756_40340.
* Pyridoxine phosphate => Pyridoxal phosphate. Pyridoxine phosphate + Oxygen <=> Hydrogen peroxide + Pyridoxal phosphate (R00278, EC 1.4.3.5). Catalysed by pyridoxamine 5'-phosphate oxidase: NOS3756_14440, NOS3756_44430.
* D-4'-Phosphopantothenate => (R)-4'-Phosphopantothenoyl-L-cysteine. CTP + D-4'-Phosphopantothenate + L-Cysteine <=> CMP + Diphosphate + (R)-4'-Phosphopantothenoyl-L-cysteine (R04231, EC 6.3.2.5). Catalysed by phosphopantothenoylcysteine decarboxylase / phosphopantothenate---cysteine ligase: NOS3756_04440.
* (R)-4'-Phosphopantothenoyl-L-cysteine => Pantetheine 4'-phosphate. (R)-4'-Phosphopantothenoyl-L-cysteine <=> Pantetheine 4'-phosphate + CO2 (R03269, EC 4.1.1.36). Catalysed by phosphopantothenoylcysteine decarboxylase / phosphopantothenate---cysteine ligase: NOS3756_04440.
* 5-Amino-6-(1-D-ribitylamino)uracil => 5-Amino-5-(4-hydroxybenzyl)-6-(D-ribitylimino)-5,6-dihydrouracil. 5-Amino-6-(1-D-ribitylamino)uracil + L-Tyrosine + S-Adenosyl-L-methionine <=> 5-Amino-5-(4-hydroxybenzyl)-6-(D-ribitylimino)-5,6-dihydrouracil + Iminoglycine + L-Methionine + 5'-Deoxyadenosine (R12161, EC 2.5.1.147). Catalysed by 5-amino-6-(D-ribitylamino)uracil---L-tyrosine 4-hydroxyphenyl transferase: NOS3756_00900.
* 5-Amino-5-(4-hydroxybenzyl)-6-(D-ribitylimino)-5,6-dihydrouracil => 7,8-Didemethyl-8-hydroxy-5-deazariboflavin. 5-Amino-5-(4-hydroxybenzyl)-6-(D-ribitylimino)-5,6-dihydrouracil + S-Adenosyl-L-methionine <=> 7,8-Didemethyl-8-hydroxy-5-deazariboflavin + Ammonia + L-Methionine + 5'-Deoxyadenosine (R12162, EC 4.3.1.32). Catalysed by 7,8-didemethyl-8-hydroxy-5-deazariboflavin synthase: NOS3756_24550.
* 7,8-Diaminononanoate => Dethiobiotin. ATP + 7,8-Diaminononanoate + CO2 <=> ADP + Orthophosphate + Dethiobiotin (R03182, EC 6.3.3.3). Catalysed by dethiobiotin synthetase: bioD.
* (2R)-O-Phospho-3-sulfolactate => (2R)-3-Sulfolactate. (2R)-O-Phospho-3-sulfolactate + H2O <=> (2R)-3-Sulfolactate + Orthophosphate (R05789, EC 3.1.3.71). Catalysed by 2-phosphosulfolactate phosphatase: NOS3756_11180, NOS3756_35750.
* Pantothenate => D-4'-Phosphopantothenate. ATP + Pantothenate <=> ADP + D-4'-Phosphopantothenate (R03018, EC 2.7.1.33). Catalysed by type III pantothenate kinase: NOS3756_03720.
* Dephospho-CoA => CoA. ATP + Dephospho-CoA <=> ADP + CoA (R00130, EC 2.7.1.24). Catalysed by dephospho-CoA kinase: NOS3756_20270.
* 3-Aminopropanal => beta-Alanine. 3-Aminopropanal + NAD+ + H2O <=> beta-Alanine + NADH + H+ (R00904, EC 1.2.1.3). Catalysed by aldehyde dehydrogenase (NAD+): NOS3756_31890, NOS3756_42560.
* gamma-L-Glutamyl-L-cysteine => Glutathione. ATP + gamma-L-Glutamyl-L-cysteine + Glycine <=> ADP + Orthophosphate + Glutathione (R00497, EC 6.3.2.3). Catalysed by glutathione synthase: NOS3756_24500.
* 2-Methyl-6-solanyl-1,4-benzoquinol => Plastoquinol-9. S-Adenosyl-L-methionine + 2-Methyl-6-solanyl-1,4-benzoquinol <=> S-Adenosyl-L-homocysteine + Plastoquinol-9 (R10709, EC 2.1.1.295). Catalysed by MPBQ/MSBQ methyltransferase: NOS3756_36660.
* 7,8-Dihydroneopterin 3'-triphosphate => 7,8-Dihydroneopterin. 7,8-Dihydroneopterin 3'-triphosphate + 3 H2O <=> 7,8-Dihydroneopterin + 3 Orthophosphate (R04620, EC 3.1.3.1). Catalysed by alkaline phosphatase D: NOS3756_07120, NOS3756_11810, NOS3756_30400, NOS3756_40230.
* Chorismate => 4-Amino-4-deoxychorismate. Chorismate + L-Glutamine <=> 4-Amino-4-deoxychorismate + L-Glutamate (R01716, EC 2.6.1.85). Catalysed by para-aminobenzoate synthetase: NOS3756_00850.
* Heme => Heme O. Heme + H2O + trans,trans-Farnesyl diphosphate <=> Heme O + Diphosphate (R07411, EC 2.5.1.141). Catalysed by heme o synthase: NOS3756_51780.
* Heme O => Heme A. Heme O + H2O + 2 Acceptor <=> Heme A + 2 Reduced acceptor (R07412, EC 1.17.99.9). Catalysed by heme a synthase: NOS3756_51760.
* GTP => 7,8-Dihydroneopterin 3'-triphosphate. GTP + H2O <=> 7,8-Dihydroneopterin 3'-triphosphate + Formate (R00424, EC 3.5.4.16). Catalysed by GTP cyclohydrolase IA: NOS3756_36830, NOS3756_54720.
* 7,8-Dihydroneopterin 3'-triphosphate => 6-Pyruvoyltetrahydropterin. 7,8-Dihydroneopterin 3'-triphosphate <=> 6-Pyruvoyltetrahydropterin + Triphosphate (R04286, EC 4.2.3.12). Catalysed by 6-pyruvoyltetrahydropterin/6-carboxytetrahydropterin synthase: NOS3756_32170, NOS3756_52780.
* 4-Methyl-5-(2-phosphooxyethyl)thiazole + 4-Amino-5-hydroxymethyl-2-methylpyrimidine diphosphate => Thiamin monophosphate. 4-Amino-5-hydroxymethyl-2-methylpyrimidine diphosphate + 4-Methyl-5-(2-phosphooxyethyl)thiazole <=> Diphosphate + Thiamin monophosphate (R03223, EC 2.5.1.3). Catalysed by thiamine-phosphate pyrophosphorylase: NOS3756_39810.
* NAD+ => NADP+. ATP + NAD+ <=> ADP + NADP+ (R00104, EC 2.7.1.23). Catalysed by NAD+ kinase: ppnK (NOS3756_34680), NOS3756_35520.
* Tetrahydrofolate <=> THF-L-glutamate. ATP + Tetrahydrofolate + L-Glutamate <=> ADP + Orthophosphate + THF-L-glutamate (R00942, EC 6.3.2.17). Catalysed by dihydrofolate synthase / folylpolyglutamate synthase: NOS3756_02640.
* Thiamine => 5-(2-Hydroxyethyl)-4-methylthiazole + 4-Amino-5-hydroxymethyl-2-methylpyrimidine. Thiamine + H2O <=> 4-Amino-5-hydroxymethyl-2-methylpyrimidine + 5-(2-Hydroxyethyl)-4-methylthiazole + H+ (R02133, EC 3.5.99.2). Catalysed by thiaminase (transcriptional activator TenA): NOS3756_07910.
* 4-Amino-5-hydroxymethyl-2-methylpyrimidine => 4-Amino-2-methyl-5-(phosphooxymethyl)pyrimidine. ATP + 4-Amino-5-hydroxymethyl-2-methylpyrimidine <=> ADP + 4-Amino-2-methyl-5-(phosphooxymethyl)pyrimidine (R03471, EC 2.7.1.49). Catalysed by hydroxymethylpyrimidine/phosphomethylpyrimidine kinase: NOS3756_30600.
* Enzyme N6-(dihydrolipoyl)lysine <=> Enzyme N6-(lipoyl)lysine. Enzyme N6-(dihydrolipoyl)lysine + NAD+ <=> Enzyme N6-(lipoyl)lysine + NADH + H+ (R07618, EC 1.8.1.4). Catalysed by dihydrolipoyl dehydrogenase: NOS3756_35470.
* L-Methionine => S-Adenosyl-L-methionine. Orthophosphate + Diphosphate + S-Adenosyl-L-methionine <=> ATP + L-Methionine + H2O (R00177, EC 2.5.1.6). Catalysed by S-adenosylmethionine synthetase: NOS3756_05820, NOS3756_31850.
* Nicotinate => Nicotinate D-ribonucleotide. Nicotinate D-ribonucleotide + Diphosphate + ADP + Orthophosphate <=> Nicotinate + 5-Phospho-alpha-D-ribose 1-diphosphate + ATP + H2O + H+ (R01724, EC 6.3.4.21). Catalysed by nicotinate phosphoribosyltransferase: NOS3756_04590.
* Cob(I)alamin => Cobamide coenzyme. ATP + Cob(I)alamin <=> Triphosphate + Cobamide coenzyme (R01492, EC 2.5.1.17). Catalysed by cob(I)alamin adenosyltransferase: NOS3756_41550; cob(I)alamin adenosyltransferase: NOS3756_07690, NOS3756_47370.
* 3-(4-Hydroxyphenyl)pyruvate => Homogentisate. 3-(4-Hydroxyphenyl)pyruvate + Oxygen <=> Homogentisate + CO2 (R02521, EC 1.13.11.27). Catalysed by 4-hydroxyphenylpyruvate dioxygenase: NOS3756_22510.
* L-Cysteine => [Enzyme]-S-sulfanylcysteine. [Enzyme]-cysteine + L-Cysteine <=> [Enzyme]-S-sulfanylcysteine + L-Alanine (R07460, EC 2.8.1.7). Catalysed by cysteine desulfurase: nifS (NOS3756_16810), NOS3756_33400, NOS3756_54470.
* Octanoic acid => [Lipoyl-carrier protein E2]-N6-octanoyl-L-lysine. ATP + Octanoic acid + Lipoyl-carrier protein E2 <=> [Lipoyl-carrier protein E2]-N6-octanoyl-L-lysine + AMP + Diphosphate (R12429, EC 6.3.1.20). Catalysed by lipoate---protein ligase: NOS3756_24670.
* THF-polyglutamate <=> THF-polyglutamate. ATP + THF-polyglutamate(n) + L-Glutamate <=> ADP + Orthophosphate + THF-polyglutamate(n+1) (R04241, EC 6.3.2.17). Catalysed by dihydrofolate synthase / folylpolyglutamate synthase: NOS3756_02640.

[Other genes on the map]
* NOS3756_32750: 7,8-Dihydro-6-hydroxymethylpterin-pyrophosphokinase, HPPK [K00950; EC 2.7.6.3]

[Modules complete in this genome]
* Tocopherol/tocotorienol biosynthesis, homogentisate + phytyl/geranylgeranyl-PP => tocopherol/tocotorienol (M00112)
* Adenine ribonucleotide biosynthesis, IMP => ADP,ATP (M00049)
* Pyrimidine ribonucleotide biosynthesis, UMP => UDP/UTP,CDP/CTP (M00052)
* NAD biosynthesis, aspartate => quinolinate => NAD (M00115)
* Heme biosynthesis, plants and bacteria, glutamate => heme (M00121)
* Lipoic acid biosynthesis, plants and bacteria, octanoyl-ACP => dihydrolipoyl-E2/H (M00881)
* Molybdenum cofactor biosynthesis, GTP => molybdenum cofactor (M00880)
* Phylloquinone biosynthesis, chorismate (+ phytyl-PP) => phylloquinol (M00932)
* Biotin biosynthesis, BioU pathway, pimeloyl-ACP/CoA => biotin (M00950)
